Alternate carbon metabolism in Saccharomyces cerevisiae S288C
Subsystem of Model Exported from COBRA Toolbox (hongzhonglu/yeast_GEM_multi_omics_analysis), a genome-scale metabolic model of Saccharomyces cerevisiae S288C. It holds 9 reactions and 5 genes.

1. D-arabinose 1-dehydrogenase (NAD)
   D-arabinose + NAD -> D-arabinono-1,4-lactone + H+ + NADH  (cytoplasm)
   Genes: ARA2

2. S-formylglutathione hydralase
   H2O + S-formylglutathione -> formate + glutathione + H+  (cytoplasm)
   Genes: YJL068C
   Note: rxnDirection curated (PR #227)

3. 4-nitrophenyl phosphate phosphohydrolase
   H2O + 4-nitrophenyl phosphate <-> H+ + phosphate + 4-nitrophenol  (cytoplasm)
   Genes: PHO13
   Note: added after new annotation (PR #142)

4. Probable amidase (EC 3.5.1.4)
   ammonium + Acrylic acid <-> H2O + Acrylamide  (cytoplasm)
   Genes: AMD2
   Note: added after new annotation (PR #142)

5. beta-glucosidase (methyl-alpha-D-glucoside)
   H2O + methyl alpha-D-glucopyranoside <-> D-glucose + methanol  (cytoplasm)

6. arabinose reductase (D-arabinose)
   D-arabinose + H+ + NADPH -> NADP(+) + D-arabinitol  (cytoplasm)
   Note: added after the Biolog update (PR #149); D-arabinose_C Source

7. D-arabinose 1-dehydrogenase (NADP)
   D-arabinose + NADP(+) -> D-arabinono-1,4-lactone + H+ + NADPH  (cytoplasm)
   Genes: ARA1

8. Carboxylic ester hydrolases
   acetate + H+ + Hydroquinone -> H2O + 4-hydroxyphenyl acetate  (cytoplasm)
   Note: metabolites observed in metabolomics data (PR #156)

9. 3-oxopropanoate carboxy-lyase
   H+ + 3-oxopropanoate -> acetaldehyde + CO2  (cytoplasm)
   Note: metabolites observed in metabolomics data (PR #156)